Methionine metabolism in Acinetobacter baumannii strain 470.1311
Subsystem of iCN718 strain model 470.1311, a genome-scale metabolic model of Acinetobacter baumannii strain 470.1311. It holds 11 reactions and 11 genes.

1. Cystathionine b-lyase (CYSTL), EC 4.4.1.8
   L-Cystathionine + H2O → L-Homocysteine + Ammonium + Pyruvate  (cytosol)
   Genes: ABAYE0405

2. Methionine synthase (METS), EC 2.1.1.13
   5-Methyltetrahydrofolate + L-Homocysteine ⇌ H+ + L-Methionine + 5,6,7,8-Tetrahydrofolate  (cytosol)
   Genes: ABAYE2822

3. Methionyl-tRNA synthetase (METTRS), EC 6.1.1.10
   ATP C10H12N5O13P3 + L-Methionine + TRNA(Met) → AMP C10H12N5O7P + L-Methionyl-tRNA (Met) + Diphosphate  (cytosol)
   Genes: metG [ABAYE3031]

4. Methionyl-tRNA formyltransferase (FMETTRS), EC 2.1.2.9
   10-Formyltetrahydrofolate + L-Methionyl-tRNA (Met) → N-Formylmethionyl-tRNA + H+ + 5,6,7,8-Tetrahydrofolate  (cytosol)
   Genes: ABAYE0022

5. Methionine adenosyltransferase (METAT), EC 2.5.1.6
   ATP C10H12N5O13P3 + H2O + L-Methionine → S-Adenosyl-L-methionine + Phosphate + Diphosphate  (cytosol)
   Genes: ABAYE2118

6. MS_1
   H+ + L-Homocysteine + 5 Methyltetrahydropteroyltri L glutamate C25H36N8O12 ⇌ Tetrahydropteroyltri L glutamate C24H34N8O12 + L-Methionine  (cytosol)
   Genes: glyA [ABAYE1171]

7. O succinylhomoserine lyase  H2S (SHSL2), EC 2.5.1.-, 2.5.1.48
   Hydrogen sulfide + O-Succinyl-L-homoserine ⇌ L-Homocysteine + Succinate  (cytosol)
   Genes: ABAYE1970

8. O-aceytlhomoserine thiol lyase (AHSERL2_1)
   O Acetyl L homoserine C6H11NO4 + Hydrogen sulfide ⇌ Acetate + L-Homocysteine  (cytosol)
   Genes: ABAYE0264

9. HCYSS2
   O Acetyl L homoserine C6H11NO4 + Reduced thioredoxin + Thiosulfate ⇌ Acetate + H+ + L-Homocysteine + Sulfite + Oxidized thioredoxin  (cytosol)
   Genes: ABAYE0264

10. S-adenosylhomocysteine nucleosidase (AHCYSNS), EC 3.2.2.9
   S-Adenosyl-L-homocysteine + H2O ⇌ Adenine + S-Ribosyl-L-homocysteine  (cytosol)
   Genes: ABAYE3028 or ABAYE3846

11. Homoserine O trans acetylase (HSERTA), EC 2.3.1.31
   Acetyl-CoA + L-Homoserine ⇌ O Acetyl L homoserine C6H11NO4 + CoA  (cytosol)
   Genes: ABAYE3293